AGORA2 Arcobacter butzleri RM4018: Galactose metabolism
Organism: Arcobacter butzleri RM4018
3 reactions and 3 genes.

- 2-Dehydro-3-deoxy-D-galactonate 6-phosphate ⇌ Glyceraldehyde 3-phosphate + Pyruvate in the cytosol. 2-dehydro-3-deoxy-6-phosphogalactonate aldolase (EC 4.1.2.21), encoded by g.1095.peg.1044.
- D-Glucose 1-phosphate + H+ + UTP ⇌ Diphosphate + UDPglucose in the cytosol. UTP-Glucose-1-Phosphate Uridylyltransferase (EC 2.7.7.9), encoded by g.1095.peg.2098.
- UDPglucose ⇌ UDP-D-galactose(2-) in the cytosol. UDPglucose 4-Epimerase (EC 5.1.3.2), encoded by g.1095.peg.1697.